R_torques (behzadk/ParaGEM), a genome-scale metabolic model of an organism or community that the file does not name: subsystems with one or two reactions
The model file names no subsystems; reactions are grouped by the subsystem or pathway that their identifiers have in BiGG, VMH, KEGG or MetaCyc, so a group may be only a fragment of its pathway.

1. Alpha-N-arabinofuranosidase
   2 H2O + Alpha-L-Arabinan (3 subunits) → 3 L-Arabinose  (extracellular space)
   Genes: EDK24445_1
Subsystem: Pentose and glucuronate interconversions

1. Adenylate kinase (d form)
   DAMP + DATP ⇌ 2 DADP  (cytosol)
   Genes: EDK23330_1
Subsystem: Nucleotides

1. 4 amino 5 hydroxymethyl 2 methylpyrimidine synthetase
   5-amino-1-(5-phospho-D-ribosyl)imidazole + H2O → 4-Amino-5-hydroxymethyl-2-methylpyrimidine + Glycolaldehyde + 0.5 O2 + Phosphate  (cytosol)
Subsystem: Coenzymes and prosthetic groups

1. Phosphoribosylaminoimidazole carboxylase, EC 4.1.1.21
   5-amino-1-(5-phospho-D-ribosyl)imidazole + CO2 ⇌ 5-amino-1-(5-phospho-D-ribosyl)imidazole-4-carboxylate + H+  (cytosol)
Subsystem: IMP Biosynthesis

1. Alcohol dehydrogenase  glycerol  NADP, EC 1.1.1.72
   D-Glyceraldehyde + H+ + NADPH → Glycerol + NADP+  (cytosol)
   Genes: EDK25000_1
Subsystem: Glycerolipid metabolism

1. Aldehyde dehydrogenase (indole-3-acetaldehyde, NAD), EC 1.2.1.3
   H2O + NAD+ + Indole 3 acetaldehyde → 2 H+ + NADH + Indole 3 acetate  (cytosol)
2. Tryptophan transaminase, EC 2.6.1.27
   2-Oxoglutarate + L-Tryptophan ⇌ L-Glutamate + Indolepyruvate  (cytosol)
   Genes: EDK24123_1
Subsystem: Tryptophan metabolism

1. Allantoin transport in via proton symport
   Allantoin [extracellular space] + H+ [extracellular space] ⇌ Allantoin [cytosol] + H+ [cytosol]
2. Nucleoside diphosphate kinase  ATPIDP, EC 2.7.4.6
   ATP + IDP → ADP + ITP  (cytosol)
Subsystem: Purine metabolism

1. Anthranilate synthase 2, EC 4.1.3.27
   Chorismate + Ammonium → Anthranilate + H+ + H2O + Pyruvate  (cytosol)
   Genes: EDK25344_1 and EDK25346_1
Subsystem: Phenylalanine, tyrosine and tryptophan biosynthesis

1. L-arginine transport via ABC system, EC 3.6.3.21
   ATP [cytosol] + H2O [cytosol] + L-Arginine [extracellular space] → ADP [cytosol] + L-Arginine [cytosol] + H+ [cytosol] + Phosphate [cytosol]
   Genes: EDK23874_1 and EDK23875_1 and EDK25227_1
Subsystem: ATP-driven transport

1. Betaine-aldehyde dehydrogenase, EC 1.2.1.8
   Betaine aldehyde + H2O + NADP+ → Glycine betaine + 2 H+ + NADPH  (cytosol)
Subsystem: Alternate Carbon and Nitrogen source, Amines and Polyamines Metabolism

1. Choline dehydrogenase, EC 1.1.1.1
   Choline + NAD+ → Betaine aldehyde + H+ + NADH  (cytosol)
   Genes: EDK24392_1
Subsystem: Other Amino Acid Metabolism

1. Choline dehydrogenase  FAD dependent, EC 1.1.99.1
   Choline + FAD → Betaine aldehyde + FADH2  (cytosol)
   Genes: EDK24151_1
Subsystem: Other function

1. DCMP deaminase, EC 3.5.4.12
   DCMP + H+ + H2O ⇌ DUMP + Ammonium  (cytosol)
   Genes: EDK23159_1
2. Uridine kinase (ITP:Uridine), EC 2.7.1.48
   ITP + Uridine → H+ + IDP + UMP  (cytosol)
   Genes: EDK23443_1
Subsystem: Pyrimidine metabolism

1. 2-dehydro-3-deoxy-D-gluconate transport via proton symport, reversible
   2-Dehydro-3-deoxy-D-gluconate [extracellular space] + H+ [extracellular space] ⇌ 2-Dehydro-3-deoxy-D-gluconate [cytosol] + H+ [cytosol]
2. D sorbitol transport in via proton symport
   H+ [extracellular space] + D-Sorbitol [extracellular space] → H+ [cytosol] + D-Sorbitol [cytosol]
   Genes: EDK24148_1
Subsystem: Secondary transporters

1. Dihydroneopterin aldolase
   Dihydroneopterin → Glycolaldehyde + 2 Amino 4 hydroxy 6 hydroxymethyl 7 8 dihydropteridine  (cytosol)
   Genes: EDK25457_1
2. Dihydropteroate synthase
   4-Aminobenzoate + 2 Amino 4 hydroxy 6 hydroxymethyl 7 8 dihydropteridine → Dihydropteroate + H2O  (cytosol)
   Genes: EDK25456_1
Subsystem: Folate biosynthesis

1. GTP cyclohydrolase II
   GTP + 3 H2O → Formate + 2 H+ + Diphosphate + 2 5 Diamino 6 hydroxy 4 5 phosphoribosylamino pyrimidine  (cytosol)
   Genes: EDK24705_1
2. Diaminohydroxyphosphoribosylaminopyrimidine deaminase
   H+ + H2O + 2 5 Diamino 6 hydroxy 4 5 phosphoribosylamino pyrimidine → 5-Amino-6-(5'-phosphoribosylamino)uracil + Ammonium  (cytosol)
   Genes: EDK24703_1
Subsystem: Riboflavin metabolism

1. D Lysine2 oxoglutarate aminotransferase
   2-Oxoglutarate + D-Lysine ⇌ D-Glutamate + 6-Amino-2-oxohexanoate  (cytosol)
2. D Lysinepyruvate aminotransferase
   Pyruvate + D-Lysine ⇌ D-Alanine + 6-Amino-2-oxohexanoate  (cytosol)
Subsystem: Lysine metabolism

1. Decaprenyl synthase, EC 2.5.1.91
   Farnesyl diphosphate + 7 Isopentenyl diphosphate → 7 Diphosphate + All trans Decaprenyl diphosphate  (cytosol)
   Genes: EDK23746_1
2. Undecaprenyl-diphosphate synthase
   Isopentenyl diphosphate + All trans Decaprenyl diphosphate → Diphosphate + Undecaprenyl diphosphate  (cytosol)
   Genes: EDK23746_1
Subsystem: Polyprenyl Metabolism

1. Fatty acid  CoA ligase  tetradecanoate
   ATP + CoA + Tetradecanoate (n-C14:0) → AMP + Diphosphate + Tetradecanoyl-CoA (n-C14:0CoA)  (cytosol)
2. Fatty acid  CoA ligase  octadecanoate, EC 6.2.1.3
   ATP + CoA + Octadecanoate (n-C18:0) → AMP + Diphosphate + Stearyl CoA n C180CoA  (cytosol)
Subsystem: Fatty Acid Degradation

1. Fatty acid  CoA ligase  hexadecanoate, EC 6.2.1.3
   ATP + CoA + Hexadecanoate (n-C16:0) → AMP + Palmitoyl-CoA (n-C16:0CoA) + Diphosphate  (cytosol)
Subsystem: Fatty acid activation

1. FAO10
   ATP + 9 CoA + 7 FAD + 8 H2O + 8 NAD+ + Octadecenoate (n-C18:1) → 9 Acetyl-CoA + AMP + 7 FADH2 + 8 H+ + 8 NADH + Diphosphate  (cytosol)
Subsystem: Fatty Acid Metabolism

1. D Fructose 1 phosphate D glyceraldehyde 3 phosphate lyase, EC 4.1.2.13
   D-Fructose 1-phosphate ⇌ Dihydroxyacetone phosphate + D-Glyceraldehyde  (cytosol)
   Genes: EDK23292_1
2. D sorbitol dehydrogenase  D fructose producing, EC 1.1.1.15
   NAD+ + D-Sorbitol → D-Fructose + H+ + NADH  (cytosol)
   Genes: EDK25003_1
Subsystem: Fructose and mannose metabolism

1. Glycerol-3-phosphate cytidylyltransferase, EC 2.7.7.39
   CTP + Glycerol 3-phosphate + H+ → Diphosphate + CDPglycerol  (cytosol)
   Genes: EDK25432_1
Subsystem: Teichoic acid biosynthesis

1. Galactose 1 phosphate uridylyltransferase, EC 2.7.7.64
   Alpha-D-Galactose 1-phosphate + H+ + UTP ⇌ Diphosphate + UDPgalactose  (cytosol)
   Genes: EDK25679_1
Subsystem: Galactose metabolism

1. Glutamine synthetase, EC 6.3.1.2
   ATP + L-Glutamate + Ammonium → ADP + L-Glutamine + H+ + Phosphate  (cytosol)
   Genes: EDK25260_1 or EDK25265_1
2. Glutamate dehydrogenase (NADP), EC 1.4.1.4
   L-Glutamate + H2O + NADP+ ⇌ 2-Oxoglutarate + H+ + NADPH + Ammonium  (cytosol)
   Genes: EDK24669_1
Subsystem: Glutamate metabolism

1. Glyoxalate carboligase, EC 4.1.1.47
   2 Glyoxylate + H+ → 2-Hydroxy-3-oxopropanoate + CO2  (cytosol)
2. Glycerate kinase, EC 2.7.1.31
   ATP + (R)-Glycerate → 3-Phospho-D-glycerate + ADP + H+  (cytosol)
   Genes: EDK24388_1
Subsystem: Glyoxylate Metabolism

1. Glyoxalase I; Ni-dependent, EC 4.4.1.5
   (R)-S-Lactoylglutathione ⇌ Reduced glutathione + Methylglyoxal  (cytosol)
   Genes: EDK25408_1
Subsystem: Calvin cycle/Pentose phosphate pathway

1. Glutathione peridoxase, EC 1.11.1.9
   2 Reduced glutathione + Hydrogen peroxide → Oxidized glutathione + 2 H2O  (cytosol)
   Genes: EDK25504_1
Subsystem: Glutathione metabolism

1. Hydroxylamine reductase, EC 1.7.99.1
   2 H+ + NADH + Hydroxylamine → H2O + NAD+ + Ammonium  (cytosol)
   Genes: EDK23659_1
Subsystem: Nitrite metabolism

1. HCO3 equilibration reaction, EC 4.2.1.1
   CO2 + H2O ⇌ H+ + Bicarbonate  (cytosol)
   Genes: none (spontaneous)
Subsystem: Butanoate metabolism

1. Inositol 2-dehydrogenase, EC 1.1.1.18
   Myo-Inositol + NAD+ → H+ + NADH + 2-Inosose  (cytosol)
   Genes: EDK23537_1
2. Pyruvate,phosphate dikinase., EC 2.7.9.1
   ATP + Phosphate + Pyruvate → AMP + H+ + Phosphoenolpyruvate + Diphosphate  (cytosol)
   Genes: EDK25325_1
Subsystem: Central Metabolism

1. L-alanyl-gamma-L-glutamate peptidase, EC 3.4.13.18
   L-alanine-L-glutamate + H2O → L-Alanine + L-Glutamate  (cytosol)
   Genes: EDK25362_1
Subsystem: Murein Recycling

1. Alpha glucosidase, EC 3.2.1.20
   H2O + Maltose → 2 D-Glucose  (cytosol)
   Genes: EDK24434_1 or EDK25670_1
Subsystem: Starch and sucrose metabolism

1. 2C-methyl-D-erythritol 2,4 cyclodiphosphate dehydratase
   2-C-methyl-D-erythritol 2,4-cyclodiphosphate + H+ + Ferredoxin (reduced form 4:2) → 1-hydroxy-2-methyl-2-(E)-butenyl 4-diphosphate + H2O + Ferredoxin (oxidized form 4:2)  (cytosol)
   Genes: EDK25699_1
2. Phosphopantothenate-cysteine ligase, EC 6.3.2.5
   D-4'-Phosphopantothenate + CTP + L-Cysteine → N-((R)-4-Phosphopantothenoyl)-L-cysteine + CDP + H+ + Phosphate  (cytosol)
   Genes: EDK23604_1
Subsystem: Vitamins and Cofactor Biosynthesis

1. Mehler reaction, EC 1.6.3.2
   H+ + NADPH + 0.5 O2 → H2O + NADP+  (cytosol)
   Genes: EDK23858_1
Subsystem: Photosynthesis

1. NAPRTase, EC 2.4.2.11
   H+ + Nicotinate + 5-Phospho-alpha-D-ribose 1-diphosphate → Nicotinate D-ribonucleotide + Diphosphate  (cytosol)
   Genes: EDK23201_1
Subsystem: Nicotinate and nicotinamide metabolism

1. Nucleoside-triphosphatase (ATP), EC 3.6.4.9
   ATP + H2O → ADP + H+ + Phosphate  (cytosol)
   Genes: EDK23841_1 or EDK24671_1 or EDK25389_1 or EDK25615_1
2. ATP maintenance requirement, EC 3.6.1.15, 3.6.1.3, 3.6.1.5
   ATP + H2O → ADP + H+ + Phosphate  (cytosol)
   Genes: none (spontaneous)
Subsystem: Biomass and maintenance functions

1. Nitrite Reductase (hydroxylamine forming)
   5 H+ + Nitrite + 2 Ferredoxin (reduced form 4:2) → H2O + 2 Ferredoxin (oxidized form 4:2) + Hydroxylamine  (cytosol)
Subsystem: Nitrate Reduction Pathway

1. 2-oxoisovalerate dehydrogenase (acylating; 4-methyl-2-oxopentaoate), EC 1.2.1.25
   4-Methyl-2-oxopentanoate + CoA + NAD+ → CO2 + NADH + Isovaleryl-CoA  (cytosol)
2. 2-oxoisovalerate dehydrogenase (acylating; 3-methyl-2-oxopentanoate), EC 1.2.1.25
   (S)-3-Methyl-2-oxopentanoate + CoA + NAD+ → CO2 + NADH + 2-Methylbutanoyl-CoA  (cytosol)
Subsystem: Valine, leucine and isoleucine degradation

1. Propionyl-CoA carboxylase, EC 6.4.1.3
   ATP + Bicarbonate + Propanoyl-CoA → ADP + H+ + (S)-Methylmalonyl-CoA + Phosphate  (cytosol)
   Genes: EDK24749_1
Subsystem: Propanoate metabolism

1. Polyphosphate kinase
   ATP + Diphosphate → ADP + Inorganic triphosphate  (cytosol)
   Genes: EDK23449_1 or EDK25630_1
2. Polyphosphate kinase
   ATP + Phosphate → ADP + Diphosphate  (cytosol)
   Genes: EDK23449_1
Subsystem: Respiration

1. Phosphoribosylaminoimidazole synthetase, EC 6.3.3.1
   ATP + 2-(Formamido)-N1-(5-phospho-D-ribosyl)acetamidine → ADP + 5-amino-1-(5-phospho-D-ribosyl)imidazole + H+ + Phosphate  (cytosol)
   Genes: EDK24475_1
Subsystem: Nucleotides and nucleic acids

1. Pyridoxal oxidase, EC 1.4.3.5
   2 Hydrogen peroxide + Pyridoxamine → 2 H2O + Ammonium + 0.5 O2 + Pyridoxal  (cytosol)
Subsystem: Pyridoxine Metabolism

1. SHCHF2
   Fe2+ + Sirohydrochlorin 2 → 2 H+ + Siroheme  (cytosol)
   Genes: EDK24351_1
Subsystem: Cofactor Metabolism

1. Sucrose-phosphate phosphatase, EC 3.1.3.24
   H2O + Sucrose 6-phosphate → Phosphate + Sucrose  (cytosol)
Subsystem: Glycogen and sucrose metabolism

1. Succinate:fumarate antiporter
   Succinate [cytosol] + Fumarate [extracellular space] ⇌ Fumarate [cytosol] + Succinate [extracellular space]
   Genes: EDK24163_1
Subsystem: FUM transport

1. Sulfite reductase (ferredoxin dependent)
   8 H+ + Sulfite + 3 Ferredoxin (reduced form 4:2) → 3 H2O + Hydrogen sulfide + 3 Ferredoxin (oxidized form 4:2)  (cytosol)
Subsystem: Sulfur metabolism

1. Hydrogen peroxide reductase (thioredoxin), EC 1.11.1.16
   Hydrogen peroxide + Reduced thioredoxin → 2 H2O + Oxidized thioredoxin  (cytosol)
   Genes: EDK25154_1 and EDK25415_1
Subsystem: Cofactor and Prosthetic Group Metabolism

1. UDP-N-acetyl-D-glucosamine 2-epimerase (Hydrolysis), EC 5.1.3.7
   H2O + UDP-N-acetyl-D-glucosamine → N-Acetyl-D-mannosamine + H+ + UDP  (cytosol)
   Genes: EDK25050_1
Subsystem: Aminosugar metabolism